# Cardiolipin Biosynthesis CL(i-19:0/10:0(3-OH)/i-19:0/10:0(3-OH)) (SMP0671467)

Organism: Escherichia coli (strain ATCC 55124 / KO11)
Category: Metabolite Pathway / Metabolic
Propagated by homology from SMP0641548

## Summary
Phospholipids are membrane components in E. coli. The major phospholipids of E. coli are phosphatidylethanolamine, phosphatidylglycerol, and cardiolipin. All phospholipids contain sn-glycerol-3-phosphate esterified with fatty acids at the sn-1 and sn-2 positions. The reaction starts from a glycerone phosphate (dihydroxyacetone phosphate) produced in glycolysis. The glycerone phosphate is transformed into an sn-glycerol 3-phosphate (glycerol 3 phosphate) by NADPH-driven glycerol-3-phosphate dehydrogenase. sn-Glycerol 3-phosphate is transformed to a 1-acyl-sn-glycerol 3-phosphate (lysophosphatidic acid). This can be achieved by an sn-glycerol-3-phosphate acyltransferase that interacts either with a long-chain acyl-CoA or with an acyl-[acp]. The 1-acyl-sn-glycerol 3-phosphate is transformed into a 1,2-diacyl-sn-glycerol 3-phosphate (phosphatidic acid) through a 1-acylglycerol-3-phosphate O-acyltransferase. This compound is then converted into a CPD-diacylglycerol through a CTP phosphatidate cytididyltransferase. CPD-diacylglycerol can be transformed either into an L-1-phosphatidylserine or an L-1-phosphatidylglycerol-phosphate through a phosphatidylserine synthase or a phosphatidylglycerophosphate synthase, respectively. The L-1-phosphatidylserine transforms into L-1-phosphatidylethanolamine through a phosphatidylserine decarboxylase. On the other hand, L-1-phosphatidylglycerol-phosphate gets transformed into an L-1-phosphatidyl-glycerol through a phosphatidylglycerophosphatase. These 2 products combine to produce a cardiolipin and an ethanolamine. The L-1 phosphatidyl-glycerol can also interact with cardiolipin synthase resulting in a glycerol and a cardiolipin.